Nitrogen metabolism - Bartonella sp. A1379B
KEGG pathway bara00910
Organism: Bartonella sp. A1379B (Prokaryotes > Bacteria > Alphaproteobacteria > Bartonella)
Derived from the reference map by orthology, which does not show that the pathway is active here.
Class: Metabolism > Energy metabolism

The biological process of the nitrogen cycle is a complex interplay among different microorganisms catalyzing different reactions, where nitrogen is found in various oxidation states ranging from +5 in nitrate to -3 in ammonia. The core nitrogen cycle involves four reduction pathways and two oxidation pathways. Nitrogen fixation is the process of reducing atmospheric molecular nitrogen to ammonia, a biologically useful reduced form incorporated into amino acids and other vital compounds. The ability of fixing atmospheric nitrogen by the nitrogenase enzyme complex is present in restricted prokaryotes (diazotrophs). The other reduction pathways are assimilatory nitrate reduction and dissimilatory nitrate reduction both for conversion to ammonia, and denitrification. Denitrification is a respiration in which nitrate or nitrite is reduced as a terminal electron acceptor under low oxygen or anoxic conditions, producing gaseous nitrogen compounds (N2, NO and N2O) to the atmosphere. The two oxidation pathways are nitrification and anaerobic ammonium oxidation (anammox). Nitrification is the oxidation of ammonia (NH3) with oxygen into nitrite followed by the oxidation of nitrite into nitrate. The first step is performed by ammonia-oxidizing microorganisms (e.g., Nitrosomonas and Nitrosococcus) and the second step by nitrite-oxidizing microorganisms (e.g., Nitrobacter). Anammox is a biochemical process of oxidizing ammonium (NH4+) into dinitrogen gas (N2) using nitrite as an electron acceptor. It occurs in the anammoxosome, a membrane bound compartment inside the cytoplasm, of anammox bacteria (e.g., Planctomycetes).

## Reactions
Ammonia => L-Glutamine. ATP + L-Glutamate + Ammonia <=> ADP + Orthophosphate + L-Glutamine (R00253, EC 6.3.1.2). Catalysed by glutamine synthetase: BA1379B_001070, BA1379B_006330.
L-Glutamate <=> Ammonia. L-Glutamate + NAD+ + H2O <=> 2-Oxoglutarate + Ammonia + NADH + H+ (R00243, EC 1.4.1.2). Catalysed by glutamate dehydrogenase: BA1379B_011790.
CO2 => HCO3-. HCO3- + H+ <=> CO2 + H2O (R10092, EC 4.2.1.1). Catalysed by carbonic anhydrase: BA1379B_011780.
